Organism: Homo sapiens

## Associated metabolites
PA(20:5(6E,8Z,11Z,14Z,17Z)-OH(5)/22:4(7Z,10Z,13Z,16Z)); PA(20:5(6E,8Z,11Z,14Z,17Z)-OH(5)/22:5(4Z,7Z,10Z,13Z,16Z)); PA(20:5(6E,8Z,11Z,14Z,17Z)-OH(5)/22:5(7Z,10Z,13Z,16Z,19Z)); PA(20:5(6E,8Z,11Z,14Z,17Z)-OH(5)/22:6(4Z,7Z,10Z,13Z,16Z,19Z)); PA(20:5(6E,8Z,11Z,14Z,17Z)-OH(5)/24:0); PA(20:5(6E,8Z,11Z,14Z,17Z)-OH(5)/24:1(15Z)); PA(20:5(6E,8Z,11Z,14Z,17Z)-OH(5)/2:0); PA(20:5(6E,8Z,11Z,14Z,17Z)-OH(5)/8:0); PA(20:5(6E,8Z,11Z,14Z,17Z)-OH(5)/a-13:0); PA(20:5(6E,8Z,11Z,14Z,17Z)-OH(5)/a-15:0); PA(20:5(6E,8Z,11Z,14Z,17Z)-OH(5)/a-17:0); PA(20:5(6E,8Z,11Z,14Z,17Z)-OH(5)/a-21:0); PA(20:5(6E,8Z,11Z,14Z,17Z)-OH(5)/a-25:0); PA(20:5(6E,8Z,11Z,14Z,17Z)-OH(5)/i-12:0); PA(20:5(6E,8Z,11Z,14Z,17Z)-OH(5)/i-13:0); PA(20:5(6E,8Z,11Z,14Z,17Z)-OH(5)/i-14:0); PA(20:5(6E,8Z,11Z,14Z,17Z)-OH(5)/i-15:0); PA(20:5(6E,8Z,11Z,14Z,17Z)-OH(5)/i-16:0); PA(20:5(6E,8Z,11Z,14Z,17Z)-OH(5)/i-17:0); PA(20:5(6E,8Z,11Z,14Z,17Z)-OH(5)/i-18:0); PA(20:5(6E,8Z,11Z,14Z,17Z)-OH(5)/i-19:0); PA(20:5(6E,8Z,11Z,14Z,17Z)-OH(5)/i-20:0); PA(20:5(6E,8Z,11Z,14Z,17Z)-OH(5)/i-21:0); PA(20:5(6E,8Z,11Z,14Z,17Z)-OH(5)/i-22:0); PA(20:5(6E,8Z,11Z,14Z,17Z)-OH(5)/i-24:0); PA(20:5(6E,8Z,11Z,14Z,17Z)-OH(5)/P-16:0); PA(20:5(7Z,9Z,11E,13E,17Z)-3OH(5,6,15)/10:0); PA(20:5(7Z,9Z,11E,13E,17Z)-3OH(5,6,15)/12:0); PA(20:5(7Z,9Z,11E,13E,17Z)-3OH(5,6,15)/13:0); PA(20:5(7Z,9Z,11E,13E,17Z)-3OH(5,6,15)/14:0); PA(20:5(7Z,9Z,11E,13E,17Z)-3OH(5,6,15)/14:1(9Z)); PA(20:5(7Z,9Z,11E,13E,17Z)-3OH(5,6,15)/15:0); PA(20:5(7Z,9Z,11E,13E,17Z)-3OH(5,6,15)/16:0); PA(20:5(7Z,9Z,11E,13E,17Z)-3OH(5,6,15)/16:1(9Z)); PA(20:5(7Z,9Z,11E,13E,17Z)-3OH(5,6,15)/17:0); PA(20:5(7Z,9Z,11E,13E,17Z)-3OH(5,6,15)/18:0); PA(20:5(7Z,9Z,11E,13E,17Z)-3OH(5,6,15)/18:1(11Z)); PA(20:5(7Z,9Z,11E,13E,17Z)-3OH(5,6,15)/18:1(9Z)); PA(20:5(7Z,9Z,11E,13E,17Z)-3OH(5,6,15)/18:2(9Z,11Z)); PA(20:5(7Z,9Z,11E,13E,17Z)-3OH(5,6,15)/18:2(9Z,12Z)); PA(20:5(7Z,9Z,11E,13E,17Z)-3OH(5,6,15)/18:3(6Z,9Z,12Z)); PA(20:5(7Z,9Z,11E,13E,17Z)-3OH(5,6,15)/18:3(9Z,12Z,15Z)); PA(20:5(7Z,9Z,11E,13E,17Z)-3OH(5,6,15)/18:4(6Z,9Z,12Z,15Z)); PA(20:5(7Z,9Z,11E,13E,17Z)-3OH(5,6,15)/19:0); PA(20:5(7Z,9Z,11E,13E,17Z)-3OH(5,6,15)/19:2(10Z,13Z)); PA(20:5(7Z,9Z,11E,13E,17Z)-3OH(5,6,15)/20:0); PA(20:5(7Z,9Z,11E,13E,17Z)-3OH(5,6,15)/20:1(11Z)); PA(20:5(7Z,9Z,11E,13E,17Z)-3OH(5,6,15)/20:2(11Z,14Z)); PA(20:5(7Z,9Z,11E,13E,17Z)-3OH(5,6,15)/20:3(5Z,8Z,11Z)); PA(20:5(7Z,9Z,11E,13E,17Z)-3OH(5,6,15)/20:3(8Z,11Z,14Z)); PA(20:5(7Z,9Z,11E,13E,17Z)-3OH(5,6,15)/20:4(5Z,8Z,11Z,14Z)); PA(20:5(7Z,9Z,11E,13E,17Z)-3OH(5,6,15)/20:4(8Z,11Z,14Z,17Z)); PA(20:5(7Z,9Z,11E,13E,17Z)-3OH(5,6,15)/20:5(5Z,8Z,11Z,14Z,17Z)); PA(20:5(7Z,9Z,11E,13E,17Z)-3OH(5,6,15)/21:0); PA(20:5(7Z,9Z,11E,13E,17Z)-3OH(5,6,15)/22:0); PA(20:5(7Z,9Z,11E,13E,17Z)-3OH(5,6,15)/22:1(13Z)); PA(20:5(7Z,9Z,11E,13E,17Z)-3OH(5,6,15)/22:2(13Z,16Z)); PA(20:5(7Z,9Z,11E,13E,17Z)-3OH(5,6,15)/22:4(7Z,10Z,13Z,16Z)); PA(20:5(7Z,9Z,11E,13E,17Z)-3OH(5,6,15)/22:5(4Z,7Z,10Z,13Z,16Z)); PA(20:5(7Z,9Z,11E,13E,17Z)-3OH(5,6,15)/22:5(7Z,10Z,13Z,16Z,19Z)); PA(20:5(7Z,9Z,11E,13E,17Z)-3OH(5,6,15)/22:6(4Z,7Z,10Z,13Z,16Z,19Z)); PA(20:5(7Z,9Z,11E,13E,17Z)-3OH(5,6,15)/24:0); PA(20:5(7Z,9Z,11E,13E,17Z)-3OH(5,6,15)/24:1(15Z)); PA(20:5(7Z,9Z,11E,13E,17Z)-3OH(5,6,15)/2:0); PA(20:5(7Z,9Z,11E,13E,17Z)-3OH(5,6,15)/8:0); PA(20:5(7Z,9Z,11E,13E,17Z)-3OH(5,6,15)/a-13:0); PA(20:5(7Z,9Z,11E,13E,17Z)-3OH(5,6,15)/a-15:0); PA(20:5(7Z,9Z,11E,13E,17Z)-3OH(5,6,15)/a-17:0); PA(20:5(7Z,9Z,11E,13E,17Z)-3OH(5,6,15)/a-21:0); PA(20:5(7Z,9Z,11E,13E,17Z)-3OH(5,6,15)/a-25:0); PA(20:5(7Z,9Z,11E,13E,17Z)-3OH(5,6,15)/i-12:0); PA(20:5(7Z,9Z,11E,13E,17Z)-3OH(5,6,15)/i-13:0); PA(20:5(7Z,9Z,11E,13E,17Z)-3OH(5,6,15)/i-14:0); PA(20:5(7Z,9Z,11E,13E,17Z)-3OH(5,6,15)/i-15:0); PA(20:5(7Z,9Z,11E,13E,17Z)-3OH(5,6,15)/i-16:0); PA(20:5(7Z,9Z,11E,13E,17Z)-3OH(5,6,15)/i-17:0); PA(20:5(7Z,9Z,11E,13E,17Z)-3OH(5,6,15)/i-18:0); PA(20:5(7Z,9Z,11E,13E,17Z)-3OH(5,6,15)/i-19:0); PA(20:5(7Z,9Z,11E,13E,17Z)-3OH(5,6,15)/i-20:0); PA(20:5(7Z,9Z,11E,13E,17Z)-3OH(5,6,15)/i-21:0); PA(20:5(7Z,9Z,11E,13E,17Z)-3OH(5,6,15)/i-22:0); PA(20:5(7Z,9Z,11E,13E,17Z)-3OH(5,6,15)/i-24:0); PA(20:5(7Z,9Z,11E,13E,17Z)-3OH(5,6,15)/P-16:0); PA(21:0/10:0); PA(21:0/12:0); PA(21:0/13:0); PA(21:0/14:0); PA(21:0/15:0); PA(21:0/16:0); PA(21:0/17:0); PA(21:0/18:0); PA(21:0/18:1(12Z)-2OH(9,10)); PA(21:0/18:1(12Z)-O(9S,10R)); PA(21:0/18:1(9Z)-O(12,13)); PA(21:0/18:2(10E,12Z)+=O(9)); PA(21:0/18:2(9Z,11E)+=O(13)); PA(21:0/18:3(10,12,15)-OH(9)); PA(21:0/18:3(9,11,15)-OH(13)); PA(21:0/19:0); PA(21:0/20:0); PA(21:0/20:3(5Z,11Z,14Z)-O(8,9)); PA(21:0/20:3(5Z,8Z,11Z)-O(14R,15S)); PA(21:0/20:3(5Z,8Z,14Z)-O(11S,12R)); PA(21:0/20:3(6,8,11)-OH(5)); PA(21:0/20:3(8Z,11Z,14Z)-2OH(5,6)); PA(21:0/20:3(8Z,11Z,14Z)-O(5,6)); PA(21:0/20:4(5E,8Z,12Z,14Z)-OH(11R)); PA(21:0/20:4(5Z,7E,11Z,14Z)-OH(9)); PA(21:0/20:4(5Z,8Z,10E,14Z)-OH(12S)); PA(21:0/20:4(5Z,8Z,11Z,13E)+=O(15)); PA(21:0/20:4(5Z,8Z,11Z,13E)-OH(15S)); PA(21:0/20:4(5Z,8Z,11Z,14Z)-OH(16R)); PA(21:0/20:4(5Z,8Z,11Z,14Z)-OH(17)); PA(21:0/20:4(5Z,8Z,11Z,14Z)-OH(18R)); PA(21:0/20:4(5Z,8Z,11Z,14Z)-OH(19S)); PA(21:0/20:4(5Z,8Z,11Z,14Z)-OH(20)); PA(21:0/20:4(6E,8Z,11Z,13E)-2OH(5S,15S)); PA(21:0/20:4(6E,8Z,11Z,14Z)+=O(5)); PA(21:0/20:4(6E,8Z,11Z,14Z)-OH(5S)); PA(21:0/20:4(6Z,8E,10E,14Z)-2OH(5S,12R)); PA(21:0/20:4(7E,9E,11Z,13E)-3OH(5S,6R,15S)); PA(21:0/20:4(8Z,11Z,14Z,17Z)-2OH(5S,6R)); PA(21:0/20:5(5Z,8Z,10E,14Z,17Z)-OH(12)); PA(21:0/20:5(5Z,8Z,11Z,14Z,16E)-OH(18)); PA(21:0/20:5(5Z,8Z,11Z,14Z,16E)-OH(18R)); PA(21:0/20:5(6E,8Z,11Z,14Z,17Z)-OH(5)); PA(21:0/20:5(7Z,9Z,11E,13E,17Z)-3OH(5,6,15)); PA(21:0/21:0); PA(21:0/22:0); PA(21:0/22:5(4Z,7Z,10Z,13Z,19Z)-O(16,17)); PA(21:0/22:6(4Z,7Z,10Z,12E,16Z,19Z)-OH(14)); PA(21:0/22:6(4Z,7Z,11E,13Z,15E,19Z)-2OH(10S,17)); PA(21:0/22:6(4Z,8Z,10Z,13Z,16Z,19Z)-OH(7)); PA(21:0/22:6(5Z,7Z,10Z,13Z,16Z,19Z)-OH(4)); PA(21:0/22:6(5Z,8E,10Z,13Z,15E,19Z)-2OH(7S, 17S)); PA(21:0/5-iso PGF2VI); PA(21:0/6 keto-PGF1alpha); PA(21:0/8:0); PA(21:0/a-13:0); PA(21:0/a-15:0); PA(21:0/a-17:0); PA(21:0/a-21:0); PA(21:0/a-25:0); PA(21:0/i-12:0); PA(21:0/i-13:0); PA(21:0/i-14:0); PA(21:0/i-15:0); PA(21:0/i-16:0); PA(21:0/i-17:0); PA(21:0/i-18:0); PA(21:0/i-19:0); PA(21:0/i-20:0); PA(21:0/i-21:0); PA(21:0/i-22:0); PA(21:0/i-24:0); PA(21:0/LTE4); PA(21:0/PGD1); PA(21:0/PGD2); PA(21:0/PGE1); PA(21:0/PGE2); PA(21:0/PGF1alpha); PA(21:0/PGF2alpha); PA(21:0/PGJ2); PA(21:0/TXB2); PA(22:0/10:0); PA(22:0/12:0); PA(22:0/13:0); PA(22:0/14:0); PA(22:0/14:1(9Z)); PA(22:0/15:0); PA(22:0/16:0); PA(22:0/16:1(9Z)); PA(22:0/17:0); PA(22:0/18:0); PA(22:0/18:1(11Z)); PA(22:0/18:1(12Z)-2OH(9,10)); PA(22:0/18:1(12Z)-O(9S,10R)); PA(22:0/18:1(9Z)); PA(22:0/18:1(9Z)-O(12,13)); PA(22:0/18:2(10E,12Z)+=O(9)); PA(22:0/18:2(9Z,11E)+=O(13)); PA(22:0/18:2(9Z,12Z)); PA(22:0/18:3(10,12,15)-OH(9)); PA(22:0/18:3(6Z,9Z,12Z)); PA(22:0/18:3(9,11,15)-OH(13)); PA(22:0/18:3(9Z,12Z,15Z)); PA(22:0/18:4(6Z,9Z,12Z,15Z)); PA(22:0/19:0); PA(22:0/20:0); PA(22:0/20:1(11Z)); PA(22:0/20:2(11Z,14Z)); PA(22:0/20:3(5Z,11Z,14Z)-O(8,9)); PA(22:0/20:3(5Z,8Z,11Z)); PA(22:0/20:3(5Z,8Z,11Z)-O(14R,15S)); PA(22:0/20:3(5Z,8Z,14Z)-O(11S,12R)); PA(22:0/20:3(6,8,11)-OH(5)); PA(22:0/20:3(8Z,11Z,14Z)); PA(22:0/20:3(8Z,11Z,14Z)-2OH(5,6)); PA(22:0/20:3(8Z,11Z,14Z)-O(5,6)); PA(22:0/20:4(5E,8Z,12Z,14Z)-OH(11R)); PA(22:0/20:4(5Z,7E,11Z,14Z)-OH(9)); PA(22:0/20:4(5Z,8Z,10E,14Z)-OH(12S)); PA(22:0/20:4(5Z,8Z,11Z,13E)+=O(15)); PA(22:0/20:4(5Z,8Z,11Z,13E)-OH(15S)); PA(22:0/20:4(5Z,8Z,11Z,14Z)); PA(22:0/20:4(5Z,8Z,11Z,14Z)-OH(16R)); PA(22:0/20:4(5Z,8Z,11Z,14Z)-OH(17)); PA(22:0/20:4(5Z,8Z,11Z,14Z)-OH(18R)); PA(22:0/20:4(5Z,8Z,11Z,14Z)-OH(19S)); PA(22:0/20:4(5Z,8Z,11Z,14Z)-OH(20)); PA(22:0/20:4(6E,8Z,11Z,13E)-2OH(5S,15S)); PA(22:0/20:4(6E,8Z,11Z,14Z)+=O(5)); PA(22:0/20:4(6E,8Z,11Z,14Z)-OH(5S)); PA(22:0/20:4(6Z,8E,10E,14Z)-2OH(5S,12R)); PA(22:0/20:4(7E,9E,11Z,13E)-3OH(5S,6R,15S)); PA(22:0/20:4(8Z,11Z,14Z,17Z)); PA(22:0/20:4(8Z,11Z,14Z,17Z)-2OH(5S,6R)); PA(22:0/20:5(5Z,8Z,10E,14Z,17Z)-OH(12)); PA(22:0/20:5(5Z,8Z,11Z,14Z,16E)-OH(18)); PA(22:0/20:5(5Z,8Z,11Z,14Z,16E)-OH(18R)); PA(22:0/20:5(5Z,8Z,11Z,14Z,17Z)); PA(22:0/20:5(6E,8Z,11Z,14Z,17Z)-OH(5)); PA(22:0/20:5(7Z,9Z,11E,13E,17Z)-3OH(5,6,15)); PA(22:0/21:0); PA(22:0/22:0); PA(22:0/22:1(13Z)); PA(22:0/22:2(13Z,16Z)); PA(22:0/22:4(7Z,10Z,13Z,16Z)); PA(22:0/22:5(4Z,7Z,10Z,13Z,16Z)); PA(22:0/22:5(4Z,7Z,10Z,13Z,19Z)-O(16,17)); PA(22:0/22:5(7Z,10Z,13Z,16Z,19Z)); PA(22:0/22:6(4Z,7Z,10Z,12E,16Z,19Z)-OH(14)); PA(22:0/22:6(4Z,7Z,10Z,13E,15E,19Z)-OH(17)); PA(22:0/22:6(4Z,7Z,10Z,13Z,16Z,19Z)); PA(22:0/22:6(4Z,7Z,11E,13Z,15E,19Z)-2OH(10S,17)); PA(22:0/22:6(4Z,8Z,10Z,13Z,16Z,19Z)-OH(7)); PA(22:0/22:6(5Z,7Z,10Z,13Z,16Z,19Z)-OH(4)); PA(22:0/22:6(5Z,8E,10Z,13Z,15E,19Z)-2OH(7S, 17S)); PA(22:0/24:0); PA(22:0/24:1(15Z)); PA(22:0/5-iso PGF2VI); PA(22:0/6 keto-PGF1alpha); PA(22:0/8:0); PA(22:0/a-13:0); PA(22:0/a-15:0); PA(22:0/a-17:0); PA(22:0/a-21:0); PA(22:0/a-25:0); PA(22:0/i-12:0); PA(22:0/i-13:0); PA(22:0/i-14:0); PA(22:0/i-15:0); PA(22:0/i-16:0); PA(22:0/i-17:0); PA(22:0/i-18:0); PA(22:0/i-19:0); PA(22:0/i-20:0); PA(22:0/i-21:0); PA(22:0/i-22:0); PA(22:0/i-24:0); PA(22:0/LTE4); PA(22:0/PGD1); PA(22:0/PGD2); PA(22:0/PGE1); PA(22:0/PGE2); PA(22:0/PGF1alpha); PA(22:0/PGF2alpha); PA(22:0/PGJ2); PA(22:0/TXB2); PA(22:1(13Z)/14:0); PA(22:1(13Z)/14:1(9Z)); PA(22:1(13Z)/15:0); PA(22:1(13Z)/16:0); PA(22:1(13Z)/16:1(9Z)); PA(22:1(13Z)/18:0); PA(22:1(13Z)/18:1(11Z)); PA(22:1(13Z)/18:1(12Z)-2OH(9,10)); PA(22:1(13Z)/18:1(12Z)-O(9S,10R)); PA(22:1(13Z)/18:1(9Z)); PA(22:1(13Z)/18:1(9Z)-O(12,13)); PA(22:1(13Z)/18:2(10E,12Z)+=O(9)); PA(22:1(13Z)/18:2(9Z,11E)+=O(13)); PA(22:1(13Z)/18:2(9Z,12Z)); PA(22:1(13Z)/18:3(10,12,15)-OH(9)); PA(22:1(13Z)/18:3(6Z,9Z,12Z)); PA(22:1(13Z)/18:3(9,11,15)-OH(13)); PA(22:1(13Z)/18:3(9Z,12Z,15Z)); PA(22:1(13Z)/18:4(6Z,9Z,12Z,15Z)); PA(22:1(13Z)/19:2(10Z,13Z)); PA(22:1(13Z)/20:0); PA(22:1(13Z)/20:1(11Z)); PA(22:1(13Z)/20:2(11Z,14Z)); PA(22:1(13Z)/20:3(5Z,11Z,14Z)-O(8,9)); PA(22:1(13Z)/20:3(5Z,8Z,11Z)); PA(22:1(13Z)/20:3(5Z,8Z,11Z)-O(14R,15S)); PA(22:1(13Z)/20:3(5Z,8Z,14Z)-O(11S,12R)); PA(22:1(13Z)/20:3(6,8,11)-OH(5)); PA(22:1(13Z)/20:3(8Z,11Z,14Z)); PA(22:1(13Z)/20:3(8Z,11Z,14Z)-2OH(5,6)); PA(22:1(13Z)/20:3(8Z,11Z,14Z)-O(5,6)); PA(22:1(13Z)/20:4(5E,8Z,12Z,14Z)-OH(11R)); PA(22:1(13Z)/20:4(5Z,7E,11Z,14Z)-OH(9)); PA(22:1(13Z)/20:4(5Z,8Z,10E,14Z)-OH(12S)); PA(22:1(13Z)/20:4(5Z,8Z,11Z,13E)+=O(15)); PA(22:1(13Z)/20:4(5Z,8Z,11Z,13E)-OH(15S)); PA(22:1(13Z)/20:4(5Z,8Z,11Z,14Z)); PA(22:1(13Z)/20:4(5Z,8Z,11Z,14Z)-OH(16R)); PA(22:1(13Z)/20:4(5Z,8Z,11Z,14Z)-OH(17)); PA(22:1(13Z)/20:4(5Z,8Z,11Z,14Z)-OH(18R)); PA(22:1(13Z)/20:4(5Z,8Z,11Z,14Z)-OH(19S)); PA(22:1(13Z)/20:4(5Z,8Z,11Z,14Z)-OH(20)); PA(22:1(13Z)/20:4(6E,8Z,11Z,13E)-2OH(5S,15S)); PA(22:1(13Z)/20:4(6E,8Z,11Z,14Z)+=O(5)); PA(22:1(13Z)/20:4(6E,8Z,11Z,14Z)-OH(5S)); PA(22:1(13Z)/20:4(6Z,8E,10E,14Z)-2OH(5S,12R)); PA(22:1(13Z)/20:4(7E,9E,11Z,13E)-3OH(5S,6R,15S)); PA(22:1(13Z)/20:4(8Z,11Z,14Z,17Z)); PA(22:1(13Z)/20:4(8Z,11Z,14Z,17Z)-2OH(5S,6R)); PA(22:1(13Z)/20:5(5Z,8Z,10E,14Z,17Z)-OH(12)); PA(22:1(13Z)/20:5(5Z,8Z,11Z,14Z,16E)-OH(18)); PA(22:1(13Z)/20:5(5Z,8Z,11Z,14Z,16E)-OH(18R)); PA(22:1(13Z)/20:5(5Z,8Z,11Z,14Z,17Z)); PA(22:1(13Z)/20:5(6E,8Z,11Z,14Z,17Z)-OH(5)); PA(22:1(13Z)/20:5(7Z,9Z,11E,13E,17Z)-3OH(5,6,15)); PA(22:1(13Z)/22:0); PA(22:1(13Z)/22:1(13Z)); PA(22:1(13Z)/22:2(13Z,16Z)); PA(22:1(13Z)/22:4(7Z,10Z,13Z,16Z)); PA(22:1(13Z)/22:5(4Z,7Z,10Z,13Z,16Z)); PA(22:1(13Z)/22:5(4Z,7Z,10Z,13Z,19Z)-O(16,17)); PA(22:1(13Z)/22:5(7Z,10Z,13Z,16Z,19Z)); PA(22:1(13Z)/22:6(4Z,7Z,10Z,12E,16Z,19Z)-OH(14)); PA(22:1(13Z)/22:6(4Z,7Z,10Z,13E,15E,19Z)-OH(17)); PA(22:1(13Z)/22:6(4Z,7Z,10Z,13Z,16Z,19Z)); PA(22:1(13Z)/22:6(4Z,7Z,11E,13Z,15E,19Z)-2OH(10S,17)); PA(22:1(13Z)/22:6(4Z,8Z,10Z,13Z,16Z,19Z)-OH(7)); PA(22:1(13Z)/22:6(5Z,7Z,10Z,13Z,16Z,19Z)-OH(4)); PA(22:1(13Z)/22:6(5Z,8E,10Z,13Z,15E,19Z)-2OH(7S, 17S)); PA(22:1(13Z)/24:0); PA(22:1(13Z)/24:1(15Z)); PA(22:1(13Z)/5-iso PGF2VI); PA(22:1(13Z)/6 keto-PGF1alpha); PA(22:1(13Z)/LTE4); PA(22:1(13Z)/PGD1); PA(22:1(13Z)/PGD2); PA(22:1(13Z)/PGE1); PA(22:1(13Z)/PGE2); PA(22:1(13Z)/PGF1alpha); PA(22:1(13Z)/PGF2alpha); PA(22:1(13Z)/PGJ2); PA(22:1(13Z)/TXB2); PA(22:2(13Z,16Z)/14:0); PA(22:2(13Z,16Z)/14:1(9Z)); PA(22:2(13Z,16Z)/15:0); PA(22:2(13Z,16Z)/16:0); PA(22:2(13Z,16Z)/16:1(9Z)); PA(22:2(13Z,16Z)/18:0); PA(22:2(13Z,16Z)/18:1(11Z)); PA(22:2(13Z,16Z)/18:1(12Z)-2OH(9,10)); PA(22:2(13Z,16Z)/18:1(12Z)-O(9S,10R)); PA(22:2(13Z,16Z)/18:1(9Z)); PA(22:2(13Z,16Z)/18:1(9Z)-O(12,13)); PA(22:2(13Z,16Z)/18:2(10E,12Z)+=O(9)); PA(22:2(13Z,16Z)/18:2(9Z,11E)+=O(13)); PA(22:2(13Z,16Z)/18:2(9Z,12Z)); PA(22:2(13Z,16Z)/18:3(10,12,15)-OH(9)); PA(22:2(13Z,16Z)/18:3(6Z,9Z,12Z)); PA(22:2(13Z,16Z)/18:3(9,11,15)-OH(13)); PA(22:2(13Z,16Z)/18:3(9Z,12Z,15Z)); PA(22:2(13Z,16Z)/18:4(6Z,9Z,12Z,15Z)); PA(22:2(13Z,16Z)/20:0); PA(22:2(13Z,16Z)/20:1(11Z)); PA(22:2(13Z,16Z)/20:2(11Z,14Z)); PA(22:2(13Z,16Z)/20:3(5Z,11Z,14Z)-O(8,9)); PA(22:2(13Z,16Z)/20:3(5Z,8Z,11Z)); PA(22:2(13Z,16Z)/20:3(5Z,8Z,11Z)-O(14R,15S)); PA(22:2(13Z,16Z)/20:3(5Z,8Z,14Z)-O(11S,12R)); PA(22:2(13Z,16Z)/20:3(6,8,11)-OH(5)); PA(22:2(13Z,16Z)/20:3(8Z,11Z,14Z)); PA(22:2(13Z,16Z)/20:3(8Z,11Z,14Z)-2OH(5,6)); PA(22:2(13Z,16Z)/20:3(8Z,11Z,14Z)-O(5,6)); PA(22:2(13Z,16Z)/20:4(5E,8Z,12Z,14Z)-OH(11R)); PA(22:2(13Z,16Z)/20:4(5Z,7E,11Z,14Z)-OH(9)); PA(22:2(13Z,16Z)/20:4(5Z,8Z,10E,14Z)-OH(12S)); PA(22:2(13Z,16Z)/20:4(5Z,8Z,11Z,13E)+=O(15)); PA(22:2(13Z,16Z)/20:4(5Z,8Z,11Z,13E)-OH(15S)); PA(22:2(13Z,16Z)/20:4(5Z,8Z,11Z,14Z)); PA(22:2(13Z,16Z)/20:4(5Z,8Z,11Z,14Z)-OH(16R)); PA(22:2(13Z,16Z)/20:4(5Z,8Z,11Z,14Z)-OH(17)); PA(22:2(13Z,16Z)/20:4(5Z,8Z,11Z,14Z)-OH(18R)); PA(22:2(13Z,16Z)/20:4(5Z,8Z,11Z,14Z)-OH(19S)); PA(22:2(13Z,16Z)/20:4(5Z,8Z,11Z,14Z)-OH(20)); PA(22:2(13Z,16Z)/20:4(6E,8Z,11Z,13E)-2OH(5S,15S)); PA(22:2(13Z,16Z)/20:4(6E,8Z,11Z,14Z)+=O(5)); PA(22:2(13Z,16Z)/20:4(6E,8Z,11Z,14Z)-OH(5S)); PA(22:2(13Z,16Z)/20:4(6Z,8E,10E,14Z)-2OH(5S,12R)); PA(22:2(13Z,16Z)/20:4(7E,9E,11Z,13E)-3OH(5S,6R,15S)); PA(22:2(13Z,16Z)/20:4(8Z,11Z,14Z,17Z)); PA(22:2(13Z,16Z)/20:4(8Z,11Z,14Z,17Z)-2OH(5S,6R)); PA(22:2(13Z,16Z)/20:5(5Z,8Z,10E,14Z,17Z)-OH(12)); PA(22:2(13Z,16Z)/20:5(5Z,8Z,11Z,14Z,16E)-OH(18)); PA(22:2(13Z,16Z)/20:5(5Z,8Z,11Z,14Z,16E)-OH(18R)); PA(22:2(13Z,16Z)/20:5(5Z,8Z,11Z,14Z,17Z)); PA(22:2(13Z,16Z)/20:5(6E,8Z,11Z,14Z,17Z)-OH(5)); PA(22:2(13Z,16Z)/20:5(7Z,9Z,11E,13E,17Z)-3OH(5,6,15)); PA(22:2(13Z,16Z)/22:0); PA(22:2(13Z,16Z)/22:1(13Z)); PA(22:2(13Z,16Z)/22:2(13Z,16Z)); PA(22:2(13Z,16Z)/22:4(7Z,10Z,13Z,16Z)); PA(22:2(13Z,16Z)/22:5(4Z,7Z,10Z,13Z,16Z)); PA(22:2(13Z,16Z)/22:5(4Z,7Z,10Z,13Z,19Z)-O(16,17)); PA(22:2(13Z,16Z)/22:5(7Z,10Z,13Z,16Z,19Z)); PA(22:2(13Z,16Z)/22:6(4Z,7Z,10Z,12E,16Z,19Z)-OH(14)); PA(22:2(13Z,16Z)/22:6(4Z,7Z,10Z,13E,15E,19Z)-OH(17)); PA(22:2(13Z,16Z)/22:6(4Z,7Z,10Z,13Z,16Z,19Z)); PA(22:2(13Z,16Z)/22:6(4Z,7Z,11E,13Z,15E,19Z)-2OH(10S,17)); PA(22:2(13Z,16Z)/22:6(4Z,8Z,10Z,13Z,16Z,19Z)-OH(7)); PA(22:2(13Z,16Z)/22:6(5Z,7Z,10Z,13Z,16Z,19Z)-OH(4)); PA(22:2(13Z,16Z)/22:6(5Z,8E,10Z,13Z,15E,19Z)-2OH(7S, 17S)); PA(22:2(13Z,16Z)/24:0); PA(22:2(13Z,16Z)/24:1(15Z)); PA(22:2(13Z,16Z)/5-iso PGF2VI); PA(22:2(13Z,16Z)/6 keto-PGF1alpha); PA(22:2(13Z,16Z)/LTE4); PA(22:2(13Z,16Z)/PGD1); PA(22:2(13Z,16Z)/PGD2); PA(22:2(13Z,16Z)/PGE1); PA(22:2(13Z,16Z)/PGE2); PA(22:2(13Z,16Z)/PGF1alpha); PA(22:2(13Z,16Z)/PGF2alpha); PA(22:2(13Z,16Z)/PGJ2); PA(22:2(13Z,16Z)/TXB2); PA(22:4(7Z,10Z,13Z,16Z)/14:0); PA(22:4(7Z,10Z,13Z,16Z)/14:1(9Z)); PA(22:4(7Z,10Z,13Z,16Z)/15:0); PA(22:4(7Z,10Z,13Z,16Z)/16:0); PA(22:4(7Z,10Z,13Z,16Z)/16:1(9Z)); PA(22:4(7Z,10Z,13Z,16Z)/18:0); PA(22:4(7Z,10Z,13Z,16Z)/18:1(11Z)); PA(22:4(7Z,10Z,13Z,16Z)/18:1(12Z)-2OH(9,10)); PA(22:4(7Z,10Z,13Z,16Z)/18:1(12Z)-O(9S,10R)); PA(22:4(7Z,10Z,13Z,16Z)/18:1(9Z)); PA(22:4(7Z,10Z,13Z,16Z)/18:1(9Z)-O(12,13)); PA(22:4(7Z,10Z,13Z,16Z)/18:2(10E,12Z)+=O(9)); PA(22:4(7Z,10Z,13Z,16Z)/18:2(9Z,11E)+=O(13)); PA(22:4(7Z,10Z,13Z,16Z)/18:2(9Z,12Z)); PA(22:4(7Z,10Z,13Z,16Z)/18:3(10,12,15)-OH(9)); PA(22:4(7Z,10Z,13Z,16Z)/18:3(6Z,9Z,12Z)); PA(22:4(7Z,10Z,13Z,16Z)/18:3(9,11,15)-OH(13)); PA(22:4(7Z,10Z,13Z,16Z)/18:3(9Z,12Z,15Z)); PA(22:4(7Z,10Z,13Z,16Z)/18:4(6Z,9Z,12Z,15Z)); PA(22:4(7Z,10Z,13Z,16Z)/20:0); PA(22:4(7Z,10Z,13Z,16Z)/20:1(11Z)); PA(22:4(7Z,10Z,13Z,16Z)/20:2(11Z,14Z)); PA(22:4(7Z,10Z,13Z,16Z)/20:3(5Z,11Z,14Z)-O(8,9)); PA(22:4(7Z,10Z,13Z,16Z)/20:3(5Z,8Z,11Z)); PA(22:4(7Z,10Z,13Z,16Z)/20:3(5Z,8Z,11Z)-O(14R,15S)); PA(22:4(7Z,10Z,13Z,16Z)/20:3(5Z,8Z,14Z)-O(11S,12R)); PA(22:4(7Z,10Z,13Z,16Z)/20:3(6,8,11)-OH(5)); PA(22:4(7Z,10Z,13Z,16Z)/20:3(8Z,11Z,14Z)); PA(22:4(7Z,10Z,13Z,16Z)/20:3(8Z,11Z,14Z)-2OH(5,6)); PA(22:4(7Z,10Z,13Z,16Z)/20:3(8Z,11Z,14Z)-O(5,6)); PA(22:4(7Z,10Z,13Z,16Z)/20:4(5E,8Z,12Z,14Z)-OH(11R)); PA(22:4(7Z,10Z,13Z,16Z)/20:4(5Z,7E,11Z,14Z)-OH(9)); PA(22:4(7Z,10Z,13Z,16Z)/20:4(5Z,8Z,10E,14Z)-OH(12S)); PA(22:4(7Z,10Z,13Z,16Z)/20:4(5Z,8Z,11Z,13E)+=O(15)); PA(22:4(7Z,10Z,13Z,16Z)/20:4(5Z,8Z,11Z,13E)-OH(15S)); PA(22:4(7Z,10Z,13Z,16Z)/20:4(5Z,8Z,11Z,14Z)); PA(22:4(7Z,10Z,13Z,16Z)/20:4(5Z,8Z,11Z,14Z)-OH(16R)); PA(22:4(7Z,10Z,13Z,16Z)/20:4(5Z,8Z,11Z,14Z)-OH(17)); PA(22:4(7Z,10Z,13Z,16Z)/20:4(5Z,8Z,11Z,14Z)-OH(18R)); PA(22:4(7Z,10Z,13Z,16Z)/20:4(5Z,8Z,11Z,14Z)-OH(19S)); PA(22:4(7Z,10Z,13Z,16Z)/20:4(5Z,8Z,11Z,14Z)-OH(20)); PA(22:4(7Z,10Z,13Z,16Z)/20:4(6E,8Z,11Z,13E)-2OH(5S,15S)); PA(22:4(7Z,10Z,13Z,16Z)/20:4(6E,8Z,11Z,14Z)+=O(5)); PA(22:4(7Z,10Z,13Z,16Z)/20:4(6E,8Z,11Z,14Z)-OH(5S)); PA(22:4(7Z,10Z,13Z,16Z)/20:4(6Z,8E,10E,14Z)-2OH(5S,12R)); PA(22:4(7Z,10Z,13Z,16Z)/20:4(7E,9E,11Z,13E)-3OH(5S,6R,15S)); PA(22:4(7Z,10Z,13Z,16Z)/20:4(8Z,11Z,14Z,17Z)); PA(22:4(7Z,10Z,13Z,16Z)/20:4(8Z,11Z,14Z,17Z)-2OH(5S,6R)); PA(22:4(7Z,10Z,13Z,16Z)/20:5(5Z,8Z,10E,14Z,17Z)-OH(12)); PA(22:4(7Z,10Z,13Z,16Z)/20:5(5Z,8Z,11Z,14Z,16E)-OH(18)); PA(22:4(7Z,10Z,13Z,16Z)/20:5(5Z,8Z,11Z,14Z,16E)-OH(18R)); PA(22:4(7Z,10Z,13Z,16Z)/20:5(5Z,8Z,11Z,14Z,17Z)); PA(22:4(7Z,10Z,13Z,16Z)/20:5(6E,8Z,11Z,14Z,17Z)-OH(5)); PA(22:4(7Z,10Z,13Z,16Z)/20:5(7Z,9Z,11E,13E,17Z)-3OH(5,6,15)); PA(22:4(7Z,10Z,13Z,16Z)/22:0); PA(22:4(7Z,10Z,13Z,16Z)/22:1(13Z)); PA(22:4(7Z,10Z,13Z,16Z)/22:2(13Z,16Z)); PA(22:4(7Z,10Z,13Z,16Z)/22:4(7Z,10Z,13Z,16Z)); PA(22:4(7Z,10Z,13Z,16Z)/22:5(4Z,7Z,10Z,13Z,16Z)); PA(22:4(7Z,10Z,13Z,16Z)/22:5(4Z,7Z,10Z,13Z,19Z)-O(16,17)); PA(22:4(7Z,10Z,13Z,16Z)/22:5(7Z,10Z,13Z,16Z,19Z)); PA(22:4(7Z,10Z,13Z,16Z)/22:6(4Z,7Z,10Z,12E,16Z,19Z)-OH(14)); PA(22:4(7Z,10Z,13Z,16Z)/22:6(4Z,7Z,10Z,13E,15E,19Z)-OH(17)); PA(22:4(7Z,10Z,13Z,16Z)/22:6(4Z,7Z,10Z,13Z,16Z,19Z)); PA(22:4(7Z,10Z,13Z,16Z)/22:6(4Z,7Z,11E,13Z,15E,19Z)-2OH(10S,17)); PA(22:4(7Z,10Z,13Z,16Z)/22:6(4Z,8Z,10Z,13Z,16Z,19Z)-OH(7)); PA(22:4(7Z,10Z,13Z,16Z)/22:6(5Z,7Z,10Z,13Z,16Z,19Z)-OH(4)); PA(22:4(7Z,10Z,13Z,16Z)/22:6(5Z,8E,10Z,13Z,15E,19Z)-2OH(7S, 17S)); PA(22:4(7Z,10Z,13Z,16Z)/24:0); PA(22:4(7Z,10Z,13Z,16Z)/24:1(15Z)); PA(22:4(7Z,10Z,13Z,16Z)/5-iso PGF2VI); PA(22:4(7Z,10Z,13Z,16Z)/6 keto-PGF1alpha); PA(22:4(7Z,10Z,13Z,16Z)/LTE4); PA(22:4(7Z,10Z,13Z,16Z)/PGD1); PA(22:4(7Z,10Z,13Z,16Z)/PGD2); PA(22:4(7Z,10Z,13Z,16Z)/PGE1); PA(22:4(7Z,10Z,13Z,16Z)/PGE2); PA(22:4(7Z,10Z,13Z,16Z)/PGF1alpha); PA(22:4(7Z,10Z,13Z,16Z)/PGF2alpha); PA(22:4(7Z,10Z,13Z,16Z)/PGJ2); PA(22:4(7Z,10Z,13Z,16Z)/TXB2); PA(22:5(4Z,7Z,10Z,13Z,16Z)/14:0); PA(22:5(4Z,7Z,10Z,13Z,16Z)/14:1(9Z)); PA(22:5(4Z,7Z,10Z,13Z,16Z)/15:0); PA(22:5(4Z,7Z,10Z,13Z,16Z)/16:0); PA(22:5(4Z,7Z,10Z,13Z,16Z)/16:1(9Z)); PA(22:5(4Z,7Z,10Z,13Z,16Z)/18:0); PA(22:5(4Z,7Z,10Z,13Z,16Z)/18:1(11Z)); PA(22:5(4Z,7Z,10Z,13Z,16Z)/18:1(12Z)-2OH(9,10)); PA(22:5(4Z,7Z,10Z,13Z,16Z)/18:1(12Z)-O(9S,10R)); PA(22:5(4Z,7Z,10Z,13Z,16Z)/18:1(9Z)); PA(22:5(4Z,7Z,10Z,13Z,16Z)/18:1(9Z)-O(12,13)); PA(22:5(4Z,7Z,10Z,13Z,16Z)/18:2(10E,12Z)+=O(9)); PA(22:5(4Z,7Z,10Z,13Z,16Z)/18:2(9Z,11E)+=O(13)); PA(22:5(4Z,7Z,10Z,13Z,16Z)/18:2(9Z,12Z)); PA(22:5(4Z,7Z,10Z,13Z,16Z)/18:3(10,12,15)-OH(9)); PA(22:5(4Z,7Z,10Z,13Z,16Z)/18:3(6Z,9Z,12Z)); PA(22:5(4Z,7Z,10Z,13Z,16Z)/18:3(9,11,15)-OH(13)); PA(22:5(4Z,7Z,10Z,13Z,16Z)/18:3(9Z,12Z,15Z)); PA(22:5(4Z,7Z,10Z,13Z,16Z)/18:4(6Z,9Z,12Z,15Z)); PA(22:5(4Z,7Z,10Z,13Z,16Z)/20:0); PA(22:5(4Z,7Z,10Z,13Z,16Z)/20:1(11Z)); PA(22:5(4Z,7Z,10Z,13Z,16Z)/20:2(11Z,14Z)); PA(22:5(4Z,7Z,10Z,13Z,16Z)/20:3(5Z,11Z,14Z)-O(8,9)); PA(22:5(4Z,7Z,10Z,13Z,16Z)/20:3(5Z,8Z,11Z)); PA(22:5(4Z,7Z,10Z,13Z,16Z)/20:3(5Z,8Z,11Z)-O(14R,15S)); PA(22:5(4Z,7Z,10Z,13Z,16Z)/20:3(5Z,8Z,14Z)-O(11S,12R)); PA(22:5(4Z,7Z,10Z,13Z,16Z)/20:3(6,8,11)-OH(5)); PA(22:5(4Z,7Z,10Z,13Z,16Z)/20:3(8Z,11Z,14Z)); PA(22:5(4Z,7Z,10Z,13Z,16Z)/20:3(8Z,11Z,14Z)-2OH(5,6)); PA(22:5(4Z,7Z,10Z,13Z,16Z)/20:3(8Z,11Z,14Z)-O(5,6)); PA(22:5(4Z,7Z,10Z,13Z,16Z)/20:4(5E,8Z,12Z,14Z)-OH(11R)); PA(22:5(4Z,7Z,10Z,13Z,16Z)/20:4(5Z,7E,11Z,14Z)-OH(9)); PA(22:5(4Z,7Z,10Z,13Z,16Z)/20:4(5Z,8Z,10E,14Z)-OH(12S)); PA(22:5(4Z,7Z,10Z,13Z,16Z)/20:4(5Z,8Z,11Z,13E)+=O(15)); PA(22:5(4Z,7Z,10Z,13Z,16Z)/20:4(5Z,8Z,11Z,13E)-OH(15S)); PA(22:5(4Z,7Z,10Z,13Z,16Z)/20:4(5Z,8Z,11Z,14Z)); PA(22:5(4Z,7Z,10Z,13Z,16Z)/20:4(5Z,8Z,11Z,14Z)-OH(16R)); PA(22:5(4Z,7Z,10Z,13Z,16Z)/20:4(5Z,8Z,11Z,14Z)-OH(18R)); PA(22:5(4Z,7Z,10Z,13Z,16Z)/20:4(5Z,8Z,11Z,14Z)-OH(19S)); PA(22:5(4Z,7Z,10Z,13Z,16Z)/20:4(5Z,8Z,11Z,14Z)-OH(20)); PA(22:5(4Z,7Z,10Z,13Z,16Z)/20:4(6E,8Z,11Z,13E)-2OH(5S,15S)); PA(22:5(4Z,7Z,10Z,13Z,16Z)/20:4(6E,8Z,11Z,14Z)+=O(5)); PA(22:5(4Z,7Z,10Z,13Z,16Z)/20:4(6E,8Z,11Z,14Z)-OH(5S)); PA(22:5(4Z,7Z,10Z,13Z,16Z)/20:4(6Z,8E,10E,14Z)-2OH(5S,12R)); PA(22:5(4Z,7Z,10Z,13Z,16Z)/20:4(7E,9E,11Z,13E)-3OH(5S,6R,15S)); PA(22:5(4Z,7Z,10Z,13Z,16Z)/20:4(8Z,11Z,14Z,17Z)); PA(22:5(4Z,7Z,10Z,13Z,16Z)/20:4(8Z,11Z,14Z,17Z)-2OH(5S,6R)); PA(22:5(4Z,7Z,10Z,13Z,16Z)/20:5(5Z,8Z,10E,14Z,17Z)-OH(12)); PA(22:5(4Z,7Z,10Z,13Z,16Z)/20:5(5Z,8Z,11Z,14Z,16E)-OH(18)); PA(22:5(4Z,7Z,10Z,13Z,16Z)/20:5(5Z,8Z,11Z,14Z,16E)-OH(18R)); PA(22:5(4Z,7Z,10Z,13Z,16Z)/20:5(5Z,8Z,11Z,14Z,17Z)); PA(22:5(4Z,7Z,10Z,13Z,16Z)/20:5(6E,8Z,11Z,14Z,17Z)-OH(5)); PA(22:5(4Z,7Z,10Z,13Z,16Z)/20:5(7Z,9Z,11E,13E,17Z)-3OH(5,6,15)); PA(22:5(4Z,7Z,10Z,13Z,16Z)/22:0); PA(22:5(4Z,7Z,10Z,13Z,16Z)/22:1(13Z)); PA(22:5(4Z,7Z,10Z,13Z,16Z)/22:2(13Z,16Z)); PA(22:5(4Z,7Z,10Z,13Z,16Z)/22:4(7Z,10Z,13Z,16Z)); PA(22:5(4Z,7Z,10Z,13Z,16Z)/22:5(4Z,7Z,10Z,13Z,16Z)); PA(22:5(4Z,7Z,10Z,13Z,16Z)/22:5(4Z,7Z,10Z,13Z,19Z)-O(16,17)); PA(22:5(4Z,7Z,10Z,13Z,16Z)/22:5(7Z,10Z,13Z,16Z,19Z)); PA(22:5(4Z,7Z,10Z,13Z,16Z)/22:6(4Z,7Z,10Z,12E,16Z,19Z)-OH(14)); PA(22:5(4Z,7Z,10Z,13Z,16Z)/22:6(4Z,7Z,10Z,13E,15E,19Z)-OH(17)); PA(22:5(4Z,7Z,10Z,13Z,16Z)/22:6(4Z,7Z,10Z,13Z,16Z,19Z)); PA(22:5(4Z,7Z,10Z,13Z,16Z)/22:6(4Z,7Z,11E,13Z,15E,19Z)-2OH(10S,17)); PA(22:5(4Z,7Z,10Z,13Z,16Z)/22:6(4Z,8Z,10Z,13Z,16Z,19Z)-OH(7)); PA(22:5(4Z,7Z,10Z,13Z,16Z)/22:6(5Z,7Z,10Z,13Z,16Z,19Z)-OH(4)); PA(22:5(4Z,7Z,10Z,13Z,16Z)/22:6(5Z,8E,10Z,13Z,15E,19Z)-2OH(7S, 17S)); PA(22:5(4Z,7Z,10Z,13Z,16Z)/24:0); PA(22:5(4Z,7Z,10Z,13Z,16Z)/24:1(15Z)); PA(22:5(4Z,7Z,10Z,13Z,16Z)/5-iso PGF2VI); PA(22:5(4Z,7Z,10Z,13Z,16Z)/6 keto-PGF1alpha); PA(22:5(4Z,7Z,10Z,13Z,16Z)/LTE4); PA(22:5(4Z,7Z,10Z,13Z,16Z)/PGD1); PA(22:5(4Z,7Z,10Z,13Z,16Z)/PGD2); PA(22:5(4Z,7Z,10Z,13Z,16Z)/PGE1); PA(22:5(4Z,7Z,10Z,13Z,16Z)/PGE2); PA(22:5(4Z,7Z,10Z,13Z,16Z)/PGF1alpha); PA(22:5(4Z,7Z,10Z,13Z,16Z)/PGF2alpha); PA(22:5(4Z,7Z,10Z,13Z,16Z)/PGJ2); PA(22:5(4Z,7Z,10Z,13Z,16Z)/TXB2); PA(22:5(4Z,7Z,10Z,13Z,19Z)-O(16,17)/10:0); PA(22:5(4Z,7Z,10Z,13Z,19Z)-O(16,17)/12:0); PA(22:5(4Z,7Z,10Z,13Z,19Z)-O(16,17)/13:0); PA(22:5(4Z,7Z,10Z,13Z,19Z)-O(16,17)/14:0); PA(22:5(4Z,7Z,10Z,13Z,19Z)-O(16,17)/14:1(9Z)); PA(22:5(4Z,7Z,10Z,13Z,19Z)-O(16,17)/15:0); PA(22:5(4Z,7Z,10Z,13Z,19Z)-O(16,17)/16:0)

Protein: Lysocardiolipin acyltransferase 1 (gene LCLAT1, UniProt Q6UWP7, HMDBP07309, locus 2p23.1); also called 1-AGP acyltransferase 8, 1-AGPAT 8, 1-acylglycerol-3-phosphate O-acyltransferase 8, Acyl-CoA:lysocardiolipin acyltransferase 1, SubName: Putative uncharacterized protein LCLAT1 (part 8 of 12)